One subsystem of reduced_model_CF_WT_P2_Bio143 (LewisLabUCSD/iCHO3K), a genome-scale metabolic model of an organism or community that the file does not name: 22 reactions and 25 genes.

1. H2 phosphoethanolaminyl transferase, endoplasmic reticulum
   phosphatidylethanolamine + mannosyl-glucosaminyl-acylphosphatidylinositiol (h2) => Diacylglycerol + phosphoethanolaminyl-mannosyl-glucosylaminyl-acylphosphatidylinositol (h5)  (endoplasmic reticulum)
   Genes: Pign

2. H4 phosphoethanolaminyl transferase, endoplasmic reticulum
   phosphatidylethanolamine + trimannosyl-glucosaminyl-acylphosphatidylinositol (h4) => Diacylglycerol + phosphoethanolaminyl-trimannosyl-glucosaminyl-acylphosphatidylinositol (h6)  (endoplasmic reticulum)
   Genes: Pigo and Pigf

3. H6' phosphoethanolaminyl transferase, endoplasmic reticulum
   phosphatidylethanolamine + phosphoethanolaminyl-trimannosyl-glucosaminyl-acylphosphatidylinositol (h6) => Diacylglycerol + (phosphoethanolaminyl-mannosyl),(phosphoethanolaminyl)-dimannosyl-glucosaminyl-acylphosphatidylinositol (h7)  (endoplasmic reticulum)
   Genes: Pigf

4. H7' phosphoethanolaminyl transferase, endoplasmic reticulum
   phosphatidylethanolamine + (phosphoethanolaminyl-mannosyl),(phosphoethanolaminyl)-dimannosyl-glucosaminyl-acylphosphatidylinositol (h7) => Diacylglycerol + {[pe-man-],[pe-]man},{pe-}man-glcn-acylpi  (endoplasmic reticulum)
   Genes: Pign

5. H8 transamidase, endoplasmic reticulum
   {[pe-man-],[pe-]man},{pe-}man-glcn-acylpi + glycophosphatidylinositol (gpi)-anchored protein precursor => {[(prot-pe-man),(pe)-man],[pe]}-man-glcn-acylpi + glycophosphatidylinositol (gpi) signal sequence (c-terminal peptide)  (endoplasmic reticulum)
   Genes: Pigu and Gpaa1 and Pigk and Pigs and Pigt

6. glycophosphatidylinositol (GPI) deacylase, endoplasmic reticulum
   h2o + {[(prot-pe-man),(pe)-man],[pe]}-man-glcn-acylpi => proton + hexadecanoate (n-c16:0) + deacylated-glycophosphatidylinositol (gpi)-anchored protein  (endoplasmic reticulum)
   Genes: Pgap1

7. H6 phosphoethanolaminyl transferase, endoplasmic reticulum
   phosphatidylethanolamine + (dimannosyl),(phosphoethanolaminyl)-mannosyl-glucosylaminyl-acylphosphatidylinositol (h6) => Diacylglycerol + (phosphoethanolaminyl-dimannosyl),(phosphoethanolaminyl)-mannosyl-glucosaminyl-acylphosphatidylinositol (h7)  (endoplasmic reticulum)
   Genes: Pigo and Pigf

8. H7' transamidase, endoplasmic reticulum
   (phosphoethanolaminyl-dimannosyl),(phosphoethanolaminyl)-mannosyl-glucosaminyl-acylphosphatidylinositol (h7) + glycophosphatidylinositol (gpi)-anchored protein precursor => (phosphoethanolaminyl-dimannosyl),(phosphoethanolaminyl)-mannosyl-glucosaminyl-acylphosphatidylinositol + glycophosphatidylinositol (gpi) signal sequence (c-terminal peptide)  (endoplasmic reticulum)
   Genes: Pigu and Gpaa1 and Pigk and Pigs and Pigt

9. glycophosphatidylinositol (GPI) deacylase, endoplasmic reticulum
   h2o + (phosphoethanolaminyl-dimannosyl),(phosphoethanolaminyl)-mannosyl-glucosaminyl-acylphosphatidylinositol => proton + hexadecanoate (n-c16:0) + deacylated-(phosphoethanolaminyl-dimannosyl),(phosphoethanolaminyl)-mannosyl-glucosaminyl-acylphosphatidylinositol  (endoplasmic reticulum)
   Genes: Pgap1

10. M4B transamidase, endoplasmic reticulum
   ({[(mannosyl),(phosphoethanolaminyl)]-dimannosyl},{phosphoethanolaminyl})-mannosyl-glucosaminyl-acylphosphatidylinositol (m4b) + glycophosphatidylinositol (gpi)-anchored protein precursor => glycophosphatidylinositol (gpi) signal sequence (c-terminal peptide) + ({[(mannosyl),(phosphoethanolaminyl)]-dimannosyl},{phosphoethanolaminyl})-mannosyl-glucosaminyl-acylphosphatidylinositol-protein (m4b)  (endoplasmic reticulum)
   Genes: Pigu and Gpaa1 and Pigk and Pigs and Pigt

11. RE2973
   atp c10h12n5o13p3 + 1-phosphatidyl-1d-myo-inositol 5-phosphate(3-) <=> proton + adp c10h12n5o10p2 + 1-phosphatidyl-1d-myo-inositol 3,5-bisphosphate(5-)  (nucleus)
   Genes: Pik3c2a or Pik3c2b or Pik3c2g

12. RE2974, EC 2.7.1.150
   atp c10h12n5o13p3 + 1-phosphatidyl-1d-myo-inositol 3-phosphate(3-) <=> proton + adp c10h12n5o10p2 + 1-phosphatidyl-1d-myo-inositol 3,5-bisphosphate(5-)  (nucleus)

13. 1-Phosphatidylinositol-4-Phosphate 5-Kinase, EC 2.7.1.150
   atp c10h12n5o13p3 + 1-phosphatidyl-1d-myo-inositol(1-) => proton + adp c10h12n5o10p2 + 1-phosphatidyl-1d-myo-inositol 5-phosphate(3-)  (Golgi apparatus)
   Genes: LOC100750926 or Pip5k1a or Pip5kl1 or Pip5k1c

14. RE2972, EC 2.7.1.149
   atp c10h12n5o13p3 + 1-phosphatidyl-1d-myo-inositol 5-phosphate(3-) <=> proton + phosphatidylinositol 4,5-bisphosphate + adp c10h12n5o10p2  (Golgi apparatus)
   Genes: Pi4ka or Pi4kb

15. RE1441, EC 2.7.1.150
   atp c10h12n5o13p3 + 1-phosphatidyl-1d-myo-inositol(1-) => proton + adp c10h12n5o10p2 + 1-phosphatidyl-1d-myo-inositol 5-phosphate(3-)  (endoplasmic reticulum)
   Genes: Pip4k2a or Pip4k2b or Pip4k2c

16. RE1448
   h2o + 1-phosphatidyl-1d-myo-inositol 5-phosphate(3-) => phosphate + 1-phosphatidyl-1d-myo-inositol(1-)  (endoplasmic reticulum)
   Genes: LOC100753123

17. RE3273
   h2o + 1-phosphatidyl-1d-myo-inositol(1-) <=> proton + phosphatidate(2-) + myo-inositol  (endoplasmic reticulum)
   Genes: Pld1 or Pld2

18. RE2972, EC 2.7.1.149
   atp c10h12n5o13p3 + 1-phosphatidyl-1d-myo-inositol 5-phosphate(3-) <=> proton + adp c10h12n5o10p2 + phosphatidylinositol 4,5-bisphosphate  (endoplasmic reticulum)
   Genes: Pip4k2a or Pip4k2b or Pip4k2c

19. RE1447, EC 3.1.3.66, 3.1.3.78
   h2o + phosphatidylinositol 4,5-bisphosphate <=> phosphate + 1-phosphatidyl-1d-myo-inositol 5-phosphate(3-)  (mitochondrion)
   Genes: Oxsm

20. RE2972, EC 2.7.1.149
   atp c10h12n5o13p3 + 1-phosphatidyl-1d-myo-inositol 5-phosphate(3-) => proton + adp c10h12n5o10p2 + phosphatidylinositol 4,5-bisphosphate  (mitochondrion)
   Genes: Pi4ka or Pi4kb

21. RE1957
   atp c10h12n5o13p3 + 1-phosphatidyl-1d-myo-inositol 3,5-bisphosphate(5-) => proton + adp c10h12n5o10p2 + 1-phosphatidyl-1d-myo-inositol 3,4,5-trisphosphate(7-)  (endoplasmic reticulum)
   Genes: Pip4k2a or Pip4k2b or Pip4k2c

22. RE3268
   h2o + 1-phosphatidyl-1d-myo-inositol 3,4,5-trisphosphate(7-) <=> phosphate + 1-phosphatidyl-1d-myo-inositol 3,5-bisphosphate(5-)  (endoplasmic reticulum)
   Genes: LOC100753123

Subsystem: PHOSPHATIDYLINOSITOL PHOSPHATE METABOLISM